# Pyruvate metabolism - Actinomyces sp. HMT 175
KEGG pathway achn00620
Organism: Actinomyces sp. HMT 175 (Prokaryotes > Bacteria > Actinomycetota > Actinomyces)
Genes are placed on KEGG's reference pathway by orthology. The organism may not use every step.
Only part of this genome's gene assignments is listed here.
Class: Metabolism > Carbohydrate metabolism

[Pyruvate oxidation, pyruvate => acetyl-CoA (module M00307, complete in this genome)]
1) Pyruvate + Thiamin diphosphate => 2-(alpha-Hydroxyethyl)thiamine diphosphate. Pyruvate + Thiamin diphosphate <=> 2-(alpha-Hydroxyethyl)thiamine diphosphate + CO2 (R00014, EC 1.2.4.1). Catalysed by pyruvate dehydrogenase E1 component: aceE (JJJ14_07190).
2) 2-(alpha-Hydroxyethyl)thiamine diphosphate + Enzyme N6-(lipoyl)lysine <=> [Dihydrolipoyllysine-residue acetyltransferase] S-acetyldihydrolipoyllysine + Thiamin diphosphate (R03270, EC 1.2.4.1). Catalysed by pyruvate dehydrogenase E1 component: aceE.
3) [Dihydrolipoyllysine-residue acetyltransferase] S-acetyldihydrolipoyllysine <=> Acetyl-CoA + Enzyme N6-(dihydrolipoyl)lysine. Acetyl-CoA + Enzyme N6-(dihydrolipoyl)lysine <=> CoA + [Dihydrolipoyllysine-residue acetyltransferase] S-acetyldihydrolipoyllysine (R02569, EC 2.3.1.12). Catalysed by pyruvate dehydrogenase E2 component (dihydrolipoyllysine-residue acetyltransferase): sucB (JJJ14_07005).
- Alternative to steps 1-3: Pyruvate => Acetyl-CoA. Pyruvate + CoA + NAD+ <=> Acetyl-CoA + CO2 + NADH + H+ (R00209, EC 1.2.1.104). Catalysed by pyruvate dehydrogenase E1 component: aceE; dihydrolipoyl dehydrogenase: lpdA (JJJ14_07000); pyruvate dehydrogenase E2 component (dihydrolipoyllysine-residue acetyltransferase): sucB.
4) Enzyme N6-(dihydrolipoyl)lysine <=> Enzyme N6-(lipoyl)lysine. Enzyme N6-(dihydrolipoyl)lysine + NAD+ <=> Enzyme N6-(lipoyl)lysine + NADH + H+ (R07618, EC 1.8.1.4). Catalysed by dihydrolipoyl dehydrogenase: lpdA.

[Further reactions]
- Acetyl-CoA <=> Acetyl phosphate. Acetyl-CoA + Orthophosphate <=> CoA + Acetyl phosphate (R00230, EC 2.3.1.8). Catalysed by phosphate acetyltransferase: pta (JJJ14_03270).
- Phosphoenolpyruvate => Pyruvate. ATP + Pyruvate <=> ADP + Phosphoenolpyruvate (R00200, EC 2.7.1.40). Catalysed by pyruvate kinase: pyk (JJJ14_06015).
- Acetyl phosphate => Acetate. Acetyl phosphate + H2O <=> Acetate + Orthophosphate (R00317, EC 3.6.1.7). Catalysed by acylphosphatase: JJJ14_03685.
- Acetyl-CoA => alpha-Isopropylmalate. alpha-Isopropylmalate + CoA <=> Acetyl-CoA + 3-Methyl-2-oxobutanoic acid + H2O (R01213, EC 2.3.3.13). Catalysed by 2-isopropylmalate synthase: leuA (JJJ14_05455).
- Phosphoenolpyruvate => Pyruvate. Nucleoside triphosphate + Pyruvate <=> NDP + Phosphoenolpyruvate (R02320, EC 2.7.1.40). Catalysed by pyruvate kinase: pyk.
- Oxaloacetate <=> Phosphoenolpyruvate. GTP + Oxaloacetate <=> GDP + Phosphoenolpyruvate + CO2 (R00431, EC 4.1.1.32). Catalysed by phosphoenolpyruvate carboxykinase (GTP): JJJ14_01760.
- Oxaloacetate <=> Phosphoenolpyruvate. ITP + Oxaloacetate <=> IDP + Phosphoenolpyruvate + CO2 (R00726, EC 4.1.1.32). Catalysed by phosphoenolpyruvate carboxykinase (GTP): JJJ14_01760.
- (S)-Malate <=> Fumarate. (S)-Malate <=> Fumarate + H2O (R01082, EC 4.2.1.2). Catalysed by fumarate hydratase, class II: fumC (JJJ14_03925).
- (S)-Lactate <=> Pyruvate. (S)-Lactate + NAD+ <=> Pyruvate + NADH + H+ (R00703, EC 1.1.1.27). Catalysed by L-lactate dehydrogenase: JJJ14_04755.

[Modules complete in this genome]
- Phosphate acetyltransferase-acetate kinase pathway, acetyl-CoA => acetate (M00579)
- Pyruvate oxidation, pyruvate => acetyl-CoA (M00307)
